Lactobacillus rhamnosus strain Lrh43 (Tjmoutinho/Lactobacillus): genome-scale metabolic model of Lacticaseibacillus rhamnosus
File 47715.175.xml in the GitHub repository Tjmoutinho/Lactobacillus.

The model has 1111 reactions, 1163 metabolites and 712 genes. Metabolites by compartment: cytosol 1058, extracellular 105.
The model file names no subsystems; reactions are grouped by the subsystem or pathway that their identifiers have in BiGG, VMH, KEGG or MetaCyc, so a group may be only a fragment of its pathway.

Subsystems (reactions, genes):
- Reactions with no subsystem: 295, 258
- Transport: 111, 125
- Exchange and demand reactions: 106, 0
- Purine metabolism: 52, 46
- Pyrimidine metabolism: 45, 48
- Glycolysis / Gluconeogenesis: 22, 42
- Glycine, serine and threonine metabolism: 20, 24
- Pentose phosphate pathway: 18, 30
- Pentose and glucuronate interconversions: 17, 20
- Galactose metabolism: 16, 28
- Histidine metabolism: 15, 16
- Amino sugar and nucleotide sugar metabolism: 15, 18
- Porphyrin and chlorophyll metabolism: 14, 5
- Arginine and proline metabolism: 12, 10
- Alanine, aspartate and glutamate metabolism: 12, 15
- Fatty acid biosynthesis: 12, 6
- Starch and sucrose metabolism: 11, 20
- One carbon pool by folate: 11, 8
- Pantothenate and CoA biosynthesis: 10, 8
- Glycerophospholipid metabolism: 10, 10
- Pyruvate metabolism: 10, 20
- Nicotinate and nicotinamide metabolism: 10, 11
- Terpenoid backbone biosynthesis: 9, 12
- Cysteine and methionine metabolism: 9, 13
- Fructose and mannose metabolism: 9, 19
- Lysine biosynthesis: 8, 6
- Propanoate metabolism: 8, 13
- Glyoxylate and dicarboxylate metabolism: 8, 11
- Peptidoglycan biosynthesis: 7, 5
- Thiamine metabolism: 7, 10
- Naphthalene degradation: 7, 3
- Ubiquinone and other terpenoid-quinone biosynthesis: 7, 7
- Primary bile acid biosynthesis: 6, 2
- Vitamin B6 metabolism: 6, 5
- Phenylalanine, tyrosine and tryptophan biosynthesis: 6, 7
- Fatty acid elongation: 6, 1
- Inositol phosphate metabolism: 6, 7
- Anthocyanin biosynthesis: 6, 1
- Glutathione metabolism: 5, 10
- Streptomycin biosynthesis: 5, 5
- Sphingolipid metabolism: 4, 5
- Atrazine degradation: 4, 2
- Retinol metabolism: 4, 4
- Valine, leucine and isoleucine degradation: 4, 2
- Folate biosynthesis: 4, 2
- Tryptophan metabolism: 4, 4
- Methane metabolism: 3, 8
- Phenylalanine metabolism: 3, 8
- Citrate cycle (TCA cycle): 3, 2
- Glycerolipid metabolism: 3, 5
- Taurine and hypotaurine metabolism: 3, 6
- Geraniol degradation: 3, 1
- Riboflavin metabolism: 3, 2
- Carbon fixation in photosynthetic organisms: 3, 7
- Chloroalkane and chloroalkene degradation: 3, 3
- Drug metabolism - cytochrome P450: 3, 2
- Butanoate metabolism: 3, 4
- Benzoate degradation: 3, 3
- D-Glutamine and D-glutamate metabolism: 3, 3
- Limonene and pinene degradation: 2, 1
- glycerol-3-phosphate to cytochrome bo oxidase electron transfer: 2, 1
- beta-Alanine metabolism: 2, 3
- Fatty Acid Degradation: 2, 3
- Steroid biosynthesis: 2, 2
- Arachidonic acid metabolism: 2, 1
- Ether lipid metabolism: 2, 1
- Ascorbate and aldarate metabolism: 2, 3
- Polycyclic aromatic hydrocarbon degradation: 2, 1
- Lysine degradation: 2, 1
- D-Alanine metabolism: 2, 2
- Carotenoid biosynthesis: 2, 3
- Glycosphingolipid biosynthesis - ganglio series: 2, 2
- long-chain fatty acid activation: 2, 1
- Drug metabolism - other enzymes: 2, 2
- Tyrosine metabolism: 2, 4
- glycine betaine biosynthesis IV (from glycine): 2, 0
- superpathway of chorismate metabolism: 2, 0
- S-adenosyl-L-methionine cycle I: 1, 1
- superpathway of (Kdo)2-lipid A biosynthesis: 1, 1
- (aminomethyl)phosphonate degradation: 1, 2
- Phosphonate and phosphinate metabolism: 1, 1
- 2-deoxy-D-glucose 6-phosphate degradation: 1, 1
- pyruvate fermentation to opines: 1, 2
- fructan biosynthesis: 1, 4
- glycerol degradation I: 1, 2
- citrate lyase activation: 1, 1
- Clavulanic acid biosynthesis: 1, 1
- Aminobenzoate degradation: 1, 2
- Synthesis and degradation of ketone bodies: 1, 2
- Lipoic acid metabolism: 1, 1
- succinoglycan biosynthesis: 1, 2
- Selenocompound metabolism: 1, 2
- Flavone and flavonol biosynthesis: 1, 1
- rubber biosynthesis: 1, 1
- Nitrogen metabolism: 1, 1
- sophoraflavanone G biosynthesis: 1, 1
- glycerol degradation V: 1, 3
- heterolactic fermentation: 1, 3
- ATP biosynthesis: 1, 5
- Lipopolysaccharide biosynthesis: 1, 2
- superpathway of methylglyoxal degradation: 1, 2
- aerobic respiration I (cytochrome c): 1, 1
- dibenzothiophene desulfurization: 1, 3
- lactose degradation II: 1, 1
- Cyanoamino acid metabolism: 1, 1
- ophiobolin F biosynthesis: 1, 3
- Metabolism of xenobiotics by cytochrome P450: 1, 2
- vicianin bioactivation: 1, 3
- L-lysine biosynthesis V: 1, 1
- superpathway of cytosolic glycolysis (plants), pyruvate dehydrogenase and TCA cycle: 1, 1
- Styrene degradation: 1, 2
- C5-Branched dibasic acid metabolism: 1, 1
- sedoheptulose bisphosphate bypass: 1, 2
- pentose phosphate pathway (oxidative branch) I: 1, 1
- 2'-deoxymugineic acid phytosiderophore biosynthesis: 1, 1
- superpathway of pentose and pentitol degradation: 1, 1
- poly(ribitol phosphate) wall teichoic acid biosynthesis I (B. subtilis): 1, 0
- L-leucine degradation I: 1, 0
- L-isoleucine degradation I: 1, 0
- enterobacterial common antigen biosynthesis: 1, 0

Biomass reaction GramPositiveBiomass auto biomass: 41.2914 ATP + 0.00793966 NAD + 0.00793966 NADP + 0.00793966 CoA + 0.00793966 FAD + 0.00793966 Pyridoxal phosphate + 0.00793966 S-Adenosyl-L-methionine + 0.261005 L-Glutamate + 0.00793966 Heme + 0.00793966 Mn2+ + 0.409331 Glycine + 0.00793966 Zn2+ + 0.267561 L-Alanine + 0.0424026 GTP + 0.323695 L-Lysine + 0.148326 L-Aspartate + 0.00793966 GSH + 0.00793966 Sulfate + 0.193398 L-Arginine + 0.0261242 CTP + 0.261005 L-Glutamine + 0.216753 L-Serine + 0.00793966 TPP + 0.00793966 Cu2+ + 0.113498 L-Methionine + 0.0282247 UTP + 0.00793966 Ca2+ + 0.0544956 L-Tryptophan + 0.176189 L-Phenylalanine + 41.257 H+ + 0.11104 L-Tyrosine + 0.056954 L-Cysteine + 0.00793966 Tetrahydrofolate + 0.00793966 Cl- + 0.34746 L-Leucine + 0.0143697 dATP + 0.00793966 Putrescine + 0.0819482 L-Histidine + 0.161028 L-Proline + 0.148326 L-Asparagine + 0.00793966 Co2+ + 0.307716 L-Valine + 0.186842 L-Threonine + 0.00793966 Calomide + 0.00793966 10-Formyltetrahydrofolate + 0.00793966 K+ + 0.00793966 Riboflavin + 0.0125046 dGTP + 0.00793966 Mg + 0.00793966 Spermidine + 0.270429 L-Isoleucine + 0.00793966 5-Methyltetrahydrofolate + 0.0125046 dCTP + 0.0143697 TTP + 0.00793966 Siroheme + 0.00180606 Bactoprenyl diphosphate + 0.00793966 Fe2+ + 0.00793966 fe3 + 0.00180606 tcam + 0.00793966 ACP + 0.00793966 2-Demethylmenaquinone 8 + 0.00793966 Menaquinone 8 + 0.00858713 phosphatidylethanolamine dioctadecanoyl + 0.00858713 Phosphatidylglycerol dioctadecanoyl + 0.00793966 Ubiquinone-8 + 0.00180606 Peptidoglycan polymer (n subunits) + 0.00180606 glycerol teichoic acid (n=45), linked, unsubstituted + 0.00180606 glycerol teichoic acid (n=45), linked, D-ala substituted + 0.00180606 glycerol teichoic acid (n=45), linked, glucose substituted + 0.00858713 Diisoheptadecanoylphosphatidylethanolamine + 0.00858713 Dianteisoheptadecanoylphosphatidylethanolamine + 0.00858713 Diisoheptadecanoylphosphatidylglycerol + 0.00858713 Dianteisoheptadecanoylphosphatidylglycerol + 0.00180606 Stearoyllipoteichoic acid (n=24), linked, unsubstituted + 0.00180606 Isoheptadecanoyllipoteichoic acid (n=24), linked, unsubstituted + 0.00180606 Anteisoheptadecanoyllipoteichoic acid (n=24), linked, unsubstituted + 0.00180606 Stearoyllipoteichoic acid (n=24), linked, glucose substituted + 0.00180606 Isoheptadecanoyllipoteichoic acid (n=24), linked, glucose substituted + 0.00180606 Anteisoheptadecanoyllipoteichoic acid (n=24), linked, glucose substituted + 0.00180606 Stearoyllipoteichoic acid (n=24), linked, N-acetyl-D-glucosamine + 0.00180606 Isoheptadecanoyllipoteichoic acid (n=24), linked, N-acetyl-D-glucosamine + 0.00180606 Anteisoheptadecanoyllipoteichoic acid (n=24), linked, N-acetyl-D-glucosamine + 0.00180606 Stearoyllipoteichoic acid (n=24), linked, D-alanine substituted + 0.00180606 Isoheptadecanoyllipoteichoic acid (n=24), linked, D-alanine substituted + 0.00180606 Anteisoheptadecanoyllipoteichoic acid (n=24), linked, D-alanine substituted + 0.00858713 Stearoylcardiolipin (B. subtilis) + 0.00858713 Isoheptadecanoylcardiolipin (B. subtilis) + 0.00858713 Anteisoheptadecanoylcardiolipin (B. subtilis) + Protein biosynthesis + DNA replication + RNA transcription => 45.354 H2O + 41.257 ADP + 41.2491 Phosphate + 0.184895 PPi + 0.00793966 Dimethylbenzimidazole + 0.00793966 Cobinamide + Biomass + 0.00793966 apo-ACP + 0.00722423 Peptidoglycan polymer (n-1 subunits)